One subsystem of Path2Models BMID000000142184, a genome-scale metabolic model of Pseudomonas putida HB3267: 1 reaction and 1 gene.
The model assigns no subsystems; reactions are grouped by the KEGG pathway of their KEGG reaction, so a group may be only a fragment of its pathway. Arrows are two-way because the pipeline did not curate directions.

1. dTDPglucose 4,6-hydro-lyase, EC 4.2.1.46
   H2O + dTDP-4-dehydro-6-deoxy-alpha-D-glucose ⇌ dTDP-alpha-D-glucose  (intracellular)
   Genes: B479_06995

Subsystem: Biosynthesis of vancomycin group antibiotics